Reactions with no subsystem in Bartonella bacilliformis (strain ATCC 35685 / KC583) (part 1 of 3)
Subsystem of Path2Models BMID000000140316, a genome-scale metabolic model of Bartonella bacilliformis (strain ATCC 35685 / KC583). It holds 388 reactions and 212 genes.

- isocitrate(3-) <=> citrate in the intracellular. citrate hydroxymutase (EC 4.2.1.3), encoded by acnA. KEGG R01324.
- citrate <=> acetate + oxaloacetate in the intracellular. citrate oxaloacetate-lyase (forming acetate from the pro-S carboxymethyl group of citrate) (EC 4.1.3.6), encoded by gltA. KEGG R00362.
- oxaloacetate + phosphate <=> bicarbonate + phosphoenolpyruvate in the intracellular. MNXR6776_i (EC 4.1.1.31), no gene assigned.
- ATP + bicarbonate + Holo-[carboxylase] <=> Carboxybiotin-carboxyl-carrier protein + ADP + phosphate in the intracellular. biotin-carboxyl-carrier-protein:carbon-dioxide ligase (ADP-forming) (EC 6.3.4.14), encoded by accC or BARBAKC583_RS00210 or accB or accD. KEGG R04385.
- acetyl-CoA(4-) + Carboxybiotin-carboxyl-carrier protein <=> malonyl-CoA(5-) + Holo-[carboxylase] in the intracellular. Acetyl-CoA:carbon-dioxide ligase (ADP-forming) (EC 6.4.1.2), encoded by BARBAKC583_RS00210 or accC or accB or accD. KEGG R04386.
- 2 H(+) + carbamoyl phosphate(2-) + 2 ADP + phosphate <=> NH4(+) + 2 ATP + bicarbonate in the intracellular. R07641 (EC 6.3.4.16, 6.3.5.5), encoded by MetaCyc_GHRY_973_MONOMER or MetaCyc_GHRY_976_MONOMER. KEGG R07641.
- H(+) + ADP + phosphate + malonyl-CoA <=> acetyl-CoA(4-) + ATP + bicarbonate in the intracellular. MNXR61852_i (EC 6.4.1.2), encoded by MetaCyc_GHRY_40_MONOMER or MetaCyc_GHRY_761_MONOMER or MetaCyc_GHRY_762_MONOMER or MetaCyc_GHRY_1352_MONOMER.
- H(+) + a carboxylated-biotinylated [BCCP dimer] + ADP + phosphate <=> ATP + bicarbonate + a biotinylated [BCCP dimer] in the intracellular. MNXR20175_i (EC 6.3.4.14), no gene assigned.
- 2 a biotinylated [BCCP monomer] <=> a biotinylated [BCCP dimer] in the intracellular. MNXR22800_i, no gene assigned.
- a biotinylated [BCCP dimer] + malonyl-CoA <=> a carboxylated-biotinylated [BCCP dimer] + acetyl-CoA(4-) in the intracellular. MNXR63875_i (EC 6.4.1.2), encoded by MetaCyc_GHRY_40_MONOMER or MetaCyc_GHRY_761_MONOMER or MetaCyc_GHRY_762_MONOMER or MetaCyc_GHRY_1352_MONOMER.
- CoA + pyruvate + NAD(+) <=> NADH(2-) + CO(2) + acetyl-CoA(4-) in the intracellular. pyruvate:NAD+ 2-oxidoreductase (CoA-acetylating) (EC 1.2.1.-, 1.2.1.51, 1.2.4.1, 1.8.1.4, 2.3.1.12), encoded by lpdA or pdhA or BARBAKC583_RS02575 or BARBAKC583_RS02580 or lpdA or MetaCyc_GHRY_27_MONOMER. KEGG R00209.
- CoA + 3-oxo-fatty acyl-CoA(4-) <=> acetyl-CoA(4-) + a 2,3,4-saturated fatty acyl CoA in the intracellular. MNXR61995_i (EC 2.3.1.16), no gene assigned.
- diphosphate(3-) + AMP + a 2,3,4-saturated fatty acyl CoA <=> CoA + ATP + a 2,3,4-saturated fatty acid in the intracellular. MNXR61858_i (EC 6.2.1.3), no gene assigned.
- H2O + fatty aldehyde + NAD(+) <=> 2 H(+) + NADH(2-) + a 2,3,4-saturated fatty acid in the intracellular. MNXR64144_i (EC 1.2.1.-), encoded by MetaCyc_GHRY_289_MONOMER.
- H2O + prop-2-ynal + NAD(+) <=> 2 H(+) + NADH(2-) + propynoate in the intracellular. 2-Propyn-1-al:NAD+ oxidoreductase (EC 1.2.1.3), encoded by BARBAKC583_RS01400. KEGG R02940.
- CoA + 2-oxoglutarate + NAD(+) <=> NADH(2-) + CO(2) + succinyl-CoA(5-) in the intracellular. 2-Oxoglutarate dehydrogenase complex (EC 1.2.1.52, 1.2.4.2, 1.8.1.4, 2.3.1.61), encoded by BARBAKC583_RS00135 or odhB or lpdA or lpdA. KEGG R08549.
- 2 H(+) + 2-oxoglutarate + Enzyme N6-(lipoyl)lysine <=> CO(2) + [Dihydrolipoyllysine-residue succinyltransferase] S-succinyldihydrolipoyllysine in the intracellular. 2-oxoglutarate:[dihydrolipoyllysine-residue succinyltransferase]-lipoyllysine 2-oxidoreductase (decarboxylating, acceptor-succinylating) (EC 1.2.4.2), encoded by BARBAKC583_RS00135 or odhB or lpdA or lpdA. KEGG R01700.
- H(+) + 2-acetyllactate + an oxidized electron acceptor <=> CO(2) + butane-2,3-dione + AH2 in the intracellular. MNXR63289_i, no gene assigned.
- AH2 + fumarate(2-) <=> succinate(2-) + an oxidized electron acceptor in the intracellular. succinate:acceptor oxidoreductase (EC 1.3.99.1), encoded by sdhC or sdhD or sdhA or BARBAKC583_RS00465 or MetaCyc_GHRY_91_MONOMER. KEGG R00412.
- H(+) + NADH(2-) + an oxidized electron acceptor <=> AH2 + NAD(+) in the intracellular. NADH:acceptor oxidoreductase (EC 1.6.99.3, 1.6.99.5), encoded by MetaCyc_GHRY_555_MONOMER or MetaCyc_GHRY_769_MONOMER or MetaCyc_GHRY_783_MONOMER or MetaCyc_GHRY_788_MONOMER or MetaCyc_GHRY_789_MONOMER. KEGG R00281.
- H2O + 3-demethylubiquinol-8 + an oxidized electron acceptor <=> 5-methoxy-2-methyl-3-octaprenylhydroquinone + AH2 + dioxygen in the intracellular. MNXR62055_i (EC 1.14.-.-), encoded by MetaCyc_GHRY_817_MONOMER.
- H(+) + 5-methoxy-2-methyl-3-octaprenylhydroquinone + S-adenosyl-L-homocysteine <=> S-adenosyl-L-methionine + 6-methoxy-2-octaprenylhydroquinone in the intracellular. MNXR36762_i (EC 2.1.1.201), encoded by MetaCyc_GHRY_1348_MONOMER.
- H2O + NADP(+) + 6-methoxy-2-octaprenylhydroquinone <=> H(+) + 2-methoxy-6-(all-trans-octaprenyl)phenol + dioxygen + NADPH in the intracellular. MNXR36761_i (EC 1.14.13.-), encoded by MetaCyc_GHRY_92_MONOMER or MetaCyc_GHRY_817_MONOMER.
- 2 Fe(2+) + 2 dioxygen <=> 2 Fe(3+) + 2 superoxide in the intracellular. MNXR22215_i, no gene assigned.
- H(+) + Fe(2+) + hydrogen peroxide <=> Fe(3+) + H2O + hydroxyl in the intracellular. MNXR62621_i, no gene assigned.
- H(+) + 8-oxo-dGTP <=> dGTP(3-) + hydroxyl in the intracellular. MNXR62372_i, no gene assigned.
- H(+) + 8-oxo-GTP <=> GTP + hydroxyl in the intracellular. MNXR62371_i, no gene assigned.
- H2O + dGTP(3-) + an oxidized flavodoxin <=> a reduced flavodoxin + GTP in the intracellular. MNXR24366_i, no gene assigned.
- H2O + dCTP(3-) + an oxidized flavodoxin <=> a reduced flavodoxin + CTP(3-) in the intracellular. MNXR24363_i, no gene assigned.
- H2O + an oxidized flavodoxin + dUTP(3-) <=> UTP (3-) + a reduced flavodoxin in the intracellular. MNXR24364_i, no gene assigned.
- H2O + dATP + an oxidized flavodoxin <=> ATP + a reduced flavodoxin in the intracellular. MNXR24365_i, no gene assigned.
- H(+) + an oxidized flavodoxin + NADPH <=> a reduced flavodoxin + NADP(+) in the intracellular. MNXR20356_i (EC 1.18.1.2), encoded by MetaCyc_GHRY_1093_MONOMER.
- (4S)-4-hydroxy-2,3,4,5-tetrahydro-(2S)-dipicolinate + NADPH + H(+) <=> (S)-2,3,4,5-tetrahydrodipicolinate(2-) + NADP(+) + H2O in the intracellular. RXN-14014, encoded by MetaCyc_GHRY_1052_MONOMER.
- H(+) + (S)-2-hydroxy-2-ethyl-3-oxobutanoate + NADPH <=> (2R,3R)-2,3-dihydroxy-3-methylpentanoate + NADP(+) in the intracellular. MNXR3146_i (EC 1.1.1.86), encoded by MetaCyc_GHRY_918_MONOMER.
- H(+) + oxalatosuccinate(3-) + NADPH <=> D-threo-isocitrate(3-) + NADP(+) in the intracellular. MNXR5632_i (EC 1.1.1.-, 1.1.1.42), no gene assigned.
- H2O + cis-aconitate(3-) <=> D-threo-isocitrate(3-) in the intracellular. MNXR444_i (EC 4.2.1.3), encoded by MetaCyc_GHRY_1283_MONOMER.
- citrate <=> D-threo-isocitrate(3-) in the intracellular. RXN-14047, encoded by MetaCyc_GHRY_1283_MONOMER.
- D-threo-isocitrate(3-) + NAD(+) <=> NADH(2-) + CO(2) + 2-oxoglutarate in the intracellular. MNXR3068_i (EC 1.1.1.286, 1.1.1.41), encoded by MetaCyc_GHRY_743_MONOMER.
- H(+) + 2-oxoglutarate + an aminated amine donor <=> L-glutamate + a deaminated amine donor in the intracellular. MNXR62712_i (EC 2.6.1.-), no gene assigned.
- a 5,10-methylene-tetrahydrofolate + ATP + L-glutamate <=> a 5,10-methylene-tetrahydrofolate + ADP + phosphate in the intracellular. MNXR37935_i (EC 6.3.2.17), encoded by MetaCyc_GHRY_1353_MONOMER.
- ATP + an N10-formyl-tetrahydrofolate + L-glutamate <=> ADP + an N10-formyl-tetrahydrofolate + phosphate in the intracellular. MNXR37110_i (EC 6.3.2.17), encoded by MetaCyc_GHRY_1353_MONOMER.
- a tetrahydrofolate-glutamate + ATP + L-glutamate <=> a tetrahydrofolate-glutamate + ADP + phosphate in the intracellular. MNXR37108_i (EC 6.3.2.17), encoded by MetaCyc_GHRY_1353_MONOMER.
- D-threo-isocitrate(3-) + NADP(+) <=> CO(2) + 2-oxoglutarate + NADPH in the intracellular. MNXR3069_i (EC 1.1.1.42), no gene assigned.
- 2 H(+) + a [2-oxoglutarate dehydrogenase E2 protein] N6-lipoyl-L-lysine + 2-oxoglutarate <=> a [2-oxoglutarate dehydrogenase E2 protein] N6-S-succinyldihydrolipoyl-L-lysine + CO(2) in the intracellular. MNXR19607_i (EC 1.2.4.2), encoded by MetaCyc_GHRY_25_MONOMER.
- H(+) + a [2-oxoglutarate dehydrogenase E2 protein] N6-dihydrolipoyl-L-lysine + succinyl-CoA <=> CoA + a [2-oxoglutarate dehydrogenase E2 protein] N6-S-succinyldihydrolipoyl-L-lysine in the intracellular. MNXR63852_i (EC 2.3.1.61), encoded by MetaCyc_GHRY_26_MONOMER.
- H(+) + a 2(R)-hydroperoxy fatty acid <=> CO(2) + H2O + fatty aldehyde in the intracellular. MNXR63219_i, no gene assigned.
- H2O + fatty aldehyde + NAD(+) <=> 2 H(+) + NADH(2-) + a straight chain 2,3,4-saturated fatty acid in the intracellular. MNXR64148_i (EC 1.2.1.-), no gene assigned.
- NADH(2-) + H2O <=> (6S)-6beta-hydroxy-1,4,5,6-tetrahydronicotinamide adenine dinucleotide in the intracellular. MNXR22348_i, no gene assigned.
- NADH(2-) + H2O <=> (6R)-6beta-hydroxy-1,4,5,6-tetrahydronicotinamide adenine dinucleotide in the intracellular. MNXR22349_i, no gene assigned.
- H(+) + NADH(2-) + 3-oxo-fatty acyl-CoA(4-) <=> a (3S)-3-hydroxyacyl-CoA + NAD(+) in the intracellular. MNXR61444_i (EC 1.1.1.211, 1.1.1.35), no gene assigned.
- H2O + a trans-2-enoyl-CoA <=> a (3S)-3-hydroxyacyl-CoA in the intracellular. MNXR20333_i (EC 4.2.1.17, 4.2.1.74), no gene assigned.
- a (3R)-3-hydroxyacyl-CoA <=> a (3S)-3-hydroxyacyl-CoA in the intracellular. MNXR20609_i (EC 5.1.2.3), no gene assigned.
- NAD(+) <=> cyclic ADP-ribose: C15H20N5O13P2 + nicotinamide in the intracellular. RXN-13872, no gene assigned.
- cyclic ADP-ribose: C15H20N5O13P2 + H2O <=> ADP-D-ribose + H(+) in the intracellular. RXN-13873, no gene assigned.
- DNA + NAD(+) + (deoxynucleotides)(m) <=> AMP + beta-nicotinamide D-ribonucleotide + (deoxynucleotides)(m) in the intracellular. MNXR61938_i (EC 6.5.1.2), encoded by MetaCyc_GHRY_938_MONOMER.
- H(+) + NADH(2-) + lipoamide <=> (R)-dihydrolipoamide + NAD(+) in the intracellular. Dihydrolipoamide:NAD+ oxidoreductase (EC 1.8.1.4), encoded by MetaCyc_GHRY_27_MONOMER or MetaCyc_GHRY_537_MONOMER. KEGG R01698.
- (R)-dihydrolipoamide + acetyl-CoA(4-) <=> CoA + S-acetyldihydrolipoamide in the intracellular. MNXR55828_i (EC 2.3.1.12), encoded by MetaCyc_GHRY_536_MONOMER.
- 2 H(+) + NADH(2-) + 4-chlorosalicylate + dioxygen <=> CO(2) + H2O + 4-chlorocatechol + NAD(+) in the intracellular. MNXR24084_i (EC 1.14.13.1), encoded by MetaCyc_GHRY_872_MONOMER.
- 2 H(+) + NADH(2-) + 5-chlorosalicylate + dioxygen <=> CO(2) + H2O + 4-chlorocatechol + NAD(+) in the intracellular. MNXR24085_i (EC 1.14.13.1), encoded by MetaCyc_GHRY_872_MONOMER.
- 2-Hydroxymuconate semialdehyde + CO(2) <=> H(+) + H(+) + 2-hydroxy-5-carboxymuconate-6-semialdehyde in the intracellular. MNXR62231_i, no gene assigned.
- H(+) + 2-hydroxy-5-carboxymuconate-6-semialdehyde <=> 3,4-dihydroxybenzoate + dioxygen in the intracellular. MNXR21085_i, no gene assigned.
- 2 plastoquinol-9 + dioxygen <=> 2 plastoquinone-9 + 2 H2O + 4 hnu in the intracellular. MNXR26753_i (EC 1.10.3.9), no gene assigned.
- 2 H(+) + plastoquinol-9 + 2 an oxidized plastocyanin <=> 4 H(+) + plastoquinone-9 + 2 a reduced plastocyanin in the intracellular. Plastoquinol:oxidized-plastocyanin oxidoreductase (EC 1.10.9.1, 1.10.99.1), no gene assigned. KEGG R08409.
- reduced ferredoxin + an oxidized plastocyanin <=> oxidized ferredoxin + hnu + a reduced plastocyanin in the intracellular. plastocyanin:ferredoxin oxidoreductase (light-dependent) (EC 1.97.1.12), no gene assigned. KEGG R09542.
- 2 H(+) + reduced ferredoxin <=> oxidized ferredoxin + H2 in the intracellular. hydrogen:ferredoxin oxidoreductase (EC 1.12.7.2, 1.12.99.-), no gene assigned. KEGG R00019.
- CO(2) + 2 reduced ferredoxin + succinyl-CoA <=> CoA + 2 oxidized ferredoxin + 2-oxoglutarate in the intracellular. MNXR61480_i (EC 1.2.7.3), no gene assigned.
- H(+) + 2 reduced ferredoxin + NADP(+) <=> 2 oxidized ferredoxin + NADPH in the intracellular. Ferredoxin:NADP+ oxidoreductase (EC 1.18.1.2), encoded by MetaCyc_GHRY_1093_MONOMER. KEGG R01195.
- H(+) + formate <=> CO(2) + H2 in the intracellular. R09094, no gene assigned. KEGG R09094.
- 2 H(+) + NADH(2-) + 5-methylsalicylate + dioxygen <=> CO(2) + H2O + NAD(+) + 4-methylcatechol in the intracellular. MNXR20832_i (EC 1.14.13.1), encoded by MetaCyc_GHRY_872_MONOMER.
- CO(2) + Cl(-) + protoanemonin <=> (2-chloro-5-oxo-2,5-dihydro-2-furyl)acetate in the intracellular. MNXR24053_i, no gene assigned.
- H2O + (2-chloro-5-oxo-2,5-dihydro-2-furyl)acetate <=> 2 H(+) + Cl(-) + maleylacetate in the intracellular. MNXR13050_i, no gene assigned.
- H(+) + 2,4-dinitrophenyl-S-glutathione + Cl(-) <=> 1-chloro-2,4-dinitrobenzene + glutathione in the intracellular. MNXR61974_i (EC 2.5.1.18), encoded by MetaCyc_GHRY_1051_MONOMER.
- 2 glutathione + an oxidized glutaredoxin <=> glutathione disulfide(2-) + a reduced glutaredoxin in the intracellular. MNXR20655_i (EC 1.8.4.-), no gene assigned.
- glutathione + 4-hydroxynon-2-enal <=> 4-hydroxy-2-nonenal-glutathione conjugate in the intracellular. MNXR63158_i (EC 2.5.1.18), encoded by MetaCyc_GHRY_1051_MONOMER.
- glutathione + RX <=> HX + a glutathione-toxin conjugate in the intracellular. MNXR20437_i (EC 2.5.1.18), encoded by MetaCyc_GHRY_1051_MONOMER.
- 2 H(+) + 2-Methyl-4-amino-5-hydroxymethylpyrimidine diphosphate + 2-(2-carboxy-4-methylthiazol-5-yl)ethyl phosphate <=> diphosphate(3-) + CO(2) + thiamine(1+) monophosphate(2-) in the intracellular. MNXR62640_i (EC 2.5.1.3), encoded by MetaCyc_GHRY_155_MONOMER or MetaCyc_GHRY_442_MONOMER.
- 2 H(+) + 2-Methyl-4-amino-5-hydroxymethylpyrimidine diphosphate + (R,Z)- 2-(2-carboxy-4-methylthiazol-5(2H)-ylidene)ethyl phosphate <=> diphosphate(3-) + CO(2) + thiamine(1+) monophosphate(2-) in the intracellular. MNXR62641_i (EC 2.5.1.3), encoded by MetaCyc_GHRY_155_MONOMER or MetaCyc_GHRY_442_MONOMER.
- H(+) + pyruvate + a [pyruvate dehydrogenase E2 protein] N6-lipoyl-L-lysine <=> CO(2) + a [pyruvate dehydrogenase E2 protein] N6-S-acetyldihydrolipoyl-L-lysine in the intracellular. MNXR24112_i (EC 1.2.4.1), encoded by MetaCyc_GHRY_534_MONOMER or MetaCyc_GHRY_535_MONOMER.
- Thiamine diphosphate + a [pyruvate dehydrogenase E2 protein] N6-S-acetyldihydrolipoyl-L-lysine <=> a [pyruvate dehydrogenase E2 protein] N6-lipoyl-L-lysine + 2-Hydroxyethyl-ThPP in the intracellular. MNXR62612_i, encoded by MetaCyc_GHRY_534_MONOMER or MetaCyc_GHRY_535_MONOMER.
- H(+) + NADH(2-) + a [pyruvate dehydrogenase E2 protein] N6-lipoyl-L-lysine <=> a [pyruvate dehydrogenase E2 protein] N6-dihydrolipoyl-L-lysine + NAD(+) in the intracellular. MNXR24110_i (EC 1.8.1.4), encoded by MetaCyc_GHRY_27_MONOMER or MetaCyc_GHRY_537_MONOMER.
- CoA + a [pyruvate dehydrogenase E2 protein] N6-S-acetyldihydrolipoyl-L-lysine <=> a [pyruvate dehydrogenase E2 protein] N6-dihydrolipoyl-L-lysine + acetyl-CoA(4-) in the intracellular. MNXR24111_i (EC 2.3.1.12), encoded by MetaCyc_GHRY_536_MONOMER.
- CoA + acetoacetyl-CoA <=> 2 acetyl-CoA(4-) in the intracellular. MNXR61851_i (EC 2.3.1.9), no gene assigned.
- CoA + CO(2) + an acetoacetyl-[acp] <=> acetyl-CoA(4-) + a malonyl-[acp] in the intracellular. MNXR19386_i (EC 2.3.1.180), encoded by MetaCyc_GHRY_620_MONOMER.
- CO(2) + a 3-oxo-myristoyl-[acp] + holo-[acyl-carrier protein] <=> a dodecanoyl-[acp] + a malonyl-[acp] in the intracellular. MNXR37884_i (EC 2.3.1.41), encoded by MetaCyc_GHRY_499_MONOMER or MetaCyc_GHRY_619_MONOMER or MetaCyc_GHRY_638_MONOMER or MetaCyc_GHRY_1270_MONOMER.
- CO(2) + a 3-oxo-octanoyl-[acp] + holo-[acyl-carrier protein] <=> a malonyl-[acp] + a hexanoyl-[acp] in the intracellular. MNXR37881_i (EC 2.3.1.41), encoded by MetaCyc_GHRY_499_MONOMER or MetaCyc_GHRY_619_MONOMER or MetaCyc_GHRY_638_MONOMER or MetaCyc_GHRY_1270_MONOMER.
- CoA + CO(2) + a 3-oxo-behenoyl-[acp] <=> icosanoyl-CoA(4-) + a malonyl-[acp] in the intracellular. MNXR24531_i (EC 2.3.1.41), encoded by MetaCyc_GHRY_499_MONOMER or MetaCyc_GHRY_619_MONOMER or MetaCyc_GHRY_638_MONOMER or MetaCyc_GHRY_1270_MONOMER.
- CO(2) + a 3-oxo-decanoyl-[acp] + holo-[acyl-carrier protein] <=> an octanoyl-[acp] + a malonyl-[acp] in the intracellular. MNXR37882_i (EC 2.3.1.41), encoded by MetaCyc_GHRY_499_MONOMER or MetaCyc_GHRY_619_MONOMER or MetaCyc_GHRY_638_MONOMER or MetaCyc_GHRY_1270_MONOMER.
- H(+) + NADPH + a trans oct-2-enoyl-[acp] <=> NADP(+) + an octanoyl-[acp] in the intracellular. MNXR23869_i (EC 1.3.1.39), no gene assigned.
- H(+) + NADH(2-) + a trans oct-2-enoyl-[acp] <=> an octanoyl-[acp] + NAD(+) in the intracellular. MNXR23950_i (EC 1.3.1.9), no gene assigned.
- H(+) + an octanoyl-[acp] + malonyl-CoA <=> CoA + CO(2) + a 3-oxo-decanoyl-[acp] in the intracellular. MNXR63794_i (EC 2.3.1.41), encoded by MetaCyc_GHRY_499_MONOMER or MetaCyc_GHRY_619_MONOMER or MetaCyc_GHRY_638_MONOMER or MetaCyc_GHRY_1270_MONOMER.
- H(+) + NADPH + a 3-oxo-decanoyl-[acp] <=> NADP(+) + an (R)-3-hydroxydecanoyl-[acp] in the intracellular. MNXR23871_i (EC 1.1.1.100), no gene assigned.
- H2O + a trans-Δ2-decenoyl-[acp] <=> an (R)-3-hydroxydecanoyl-[acp] in the intracellular. MNXR20342_i (EC 4.2.1.59), encoded by MetaCyc_GHRY_1269_MONOMER.
- 2 H(+) + riboflavin + NADPH <=> H(+) + reduced riboflavin + NADP(+) in the intracellular. reduced-riboflavin:NADP+ oxidoreductase (EC 1.5.1.30, 1.5.1.41), encoded by MetaCyc_GHRY_856_MONOMER. KEGG R05707.
- H(+) + NADPH + 3-oxo-docosapentaenoyl-CoA <=> NADP(+) + 3-hydroxy-docosapentaenoyl-CoA in the intracellular. MNXR62989_i (EC 1.1.1.100), encoded by MetaCyc_GHRY_497_MONOMER.
- a stearoyl-[acp] + NADP(+) <=> a trans-octadec-2-enoyl-[acp] + NADPH + H(+) in the intracellular. RXN3O-5293, encoded by MetaCyc_GHRY_396_MONOMER or MetaCyc_GHRY_1271_MONOMER.
- a trans-octadec-2-enoyl-[acp] + H2O <=> a (R)-3-hydroxystearoyl-[acp] in the intracellular. MNXR23933_i (EC 4.2.1.59), no gene assigned.
- H(+) + a 3-oxo-stearoyl-[acp] + NADPH <=> a (R)-3-hydroxystearoyl-[acp] + NADP(+) in the intracellular. MNXR23932_i (EC 1.1.1.100), encoded by MetaCyc_GHRY_497_MONOMER.
- H(+) + a trans-Δ3-cis-Δ5-dodecenoyl-[acp] + NADPH <=> a cis-Δ5-dodecenoyl-[acp] + NADP(+) in the intracellular. MNXR24132_i (EC 1.3.1.10), encoded by MetaCyc_GHRY_396_MONOMER or MetaCyc_GHRY_1271_MONOMER.
- a 3-oxo-cis-Δ7-tetradecenoyl-[acp] + CO(2) + holo-[acyl-carrier protein] <=> a cis-Δ5-dodecenoyl-[acp] + a malonyl-[acp] in the intracellular. MNXR37315_i (EC 2.3.1.41), encoded by MetaCyc_GHRY_499_MONOMER or MetaCyc_GHRY_619_MONOMER or MetaCyc_GHRY_638_MONOMER or MetaCyc_GHRY_1270_MONOMER.
- CO(2) + a 3-oxo-dodecanoyl-[acp] + holo-[acyl-carrier protein] <=> a decanoyl-[acp] + a malonyl-[acp] in the intracellular. MNXR37883_i (EC 2.3.1.41), encoded by MetaCyc_GHRY_499_MONOMER or MetaCyc_GHRY_619_MONOMER or MetaCyc_GHRY_638_MONOMER or MetaCyc_GHRY_1270_MONOMER.
- H(+) + NADPH + a trans-Δ2-decenoyl-[acp] <=> NADP(+) + a decanoyl-[acp] in the intracellular. MNXR23872_i (EC 1.3.1.39), no gene assigned.
- H(+) + NADH(2-) + a trans-Δ2-decenoyl-[acp] <=> a decanoyl-[acp] + NAD(+) in the intracellular. MNXR23951_i (EC 1.3.1.9), no gene assigned.
- H(+) + a decanoyl-[acp] + malonyl-CoA <=> CoA + CO(2) + a 3-oxo-dodecanoyl-[acp] in the intracellular. MNXR63795_i (EC 2.3.1.41), encoded by MetaCyc_GHRY_499_MONOMER or MetaCyc_GHRY_619_MONOMER or MetaCyc_GHRY_638_MONOMER or MetaCyc_GHRY_1270_MONOMER.
- H(+) + NADPH + a 3-oxo-dodecanoyl-[acp] <=> a (R)-3-hydroxydodecanoyl-[acp] + NADP(+) in the intracellular. MNXR23874_i (EC 1.1.1.100), no gene assigned.
- H2O + a trans dodec-2-enoyl-[acp] <=> a (R)-3-hydroxydodecanoyl-[acp] in the intracellular. MNXR23875_i (EC 4.2.1.59), no gene assigned.
- H(+) + a trans-2-enoyl-[acyl-carrier protein] + NADPH <=> NADP(+) + a 2,3,4-saturated fatty acyl-[acp] in the intracellular. MNXR20331_i (EC 1.3.1.10), encoded by MetaCyc_GHRY_396_MONOMER or MetaCyc_GHRY_1271_MONOMER.
- CO(2) + a 3-oxoacyl-[acp] + holo-[acyl-carrier protein] <=> a 2,3,4-saturated fatty acyl-[acp] + a malonyl-[acp] in the intracellular. MNXR36837_i (EC 2.3.1.41), encoded by MetaCyc_GHRY_499_MONOMER or MetaCyc_GHRY_619_MONOMER or MetaCyc_GHRY_638_MONOMER or MetaCyc_GHRY_1270_MONOMER.
- H(+) + NADH(2-) + a trans-2-enoyl-[acyl-carrier protein] <=> a 2,3,4-saturated fatty acyl-[acp] + NAD(+) in the intracellular. MNXR20330_i (EC 1.3.1.9), no gene assigned.
- H(+) + NADH(2-) + menadione <=> menadiol + NAD(+) in the intracellular. MNXR13475_i (EC 1.6.5.3, 1.6.5.9, 1.6.99.-, 1.6.99.5), encoded by MetaCyc_GHRY_769_MONOMER.
- H2O + D-glyceraldehyde 3-phosphate + NAD(+) <=> 2 H(+) + NADH(2-) + 3-phospho-D-glycerate in the intracellular. MNXR22555_i (EC 1.2.1.3), encoded by MetaCyc_GHRY_289_MONOMER.
- H2O + NAD(+) + 3-dimethylsulfoniopropionaldehyde <=> 2 H(+) + NADH(2-) + S,S-dimethyl-beta-propiothetin in the intracellular. MNXR24001_i (EC 1.2.1.3), encoded by MetaCyc_GHRY_289_MONOMER.
- 2 H(+) + NADH(2-) + (2-trans-6-trans)-farnesoate <=> (2E,6E)-farnesal + H2O + NAD(+) in the intracellular. MNXR62414_i (EC 1.2.1.3), encoded by MetaCyc_GHRY_289_MONOMER.
- phytenal: C20H38O + NAD(+) + H2O <=> phytenate: C20H37O2 + NADH(2-) + 2 H(+) in the intracellular. RXN66-479, no gene assigned.
- H2O + fatty aldehyde + NAD(+) <=> H(+) + NADH(2-) + fatty acid anion in the intracellular. MNXR63220_i (EC 1.2.1.3), encoded by MetaCyc_GHRY_289_MONOMER.
- H2O + octanal + NAD(+) <=> 2 H(+) + NADH(2-) + octanoate in the intracellular. MNXR20704_i (EC 1.2.1.3), no gene assigned.
- NADH(2-) + 3-ammonio-2-oxopropyl phosphate(1-) + CO(2) <=> 4-(phosphonooxy)-L-threonine + NAD(+) in the intracellular. 4-(phosphonooxy)threonine:NAD oxidoreductase (EC 1.1.1.262), encoded by MetaCyc_GHRY_504_MONOMER. KEGG R05837.
- 5 H(+) + NADH(2-) + L-glutamine residue <=> 4 H(+) + an ubiquinol + NAD(+) in the intracellular. MNXR62045_i (EC 1.6.5.3), encoded by MetaCyc_GHRY_778_MONOMER or MetaCyc_GHRY_779_MONOMER or MetaCyc_GHRY_780_MONOMER or MetaCyc_GHRY_781_MONOMER or MetaCyc_GHRY_782_MONOMER or MetaCyc_GHRY_784_MONOMER or MetaCyc_GHRY_785_MONOMER or MetaCyc_GHRY_786_MONOMER or MetaCyc_GHRY_787_MONOMER or MetaCyc_GHRY_790_MONOMER or MetaCyc_GHRY_791_MONOMER.
- H(+) + an ubiquinol + S-adenosyl-L-homocysteine <=> S-adenosyl-L-methionine + a demethylated ubiquinol in the intracellular. MNXR21696_i (EC 2.1.1.64), encoded by MetaCyc_GHRY_369_MONOMER.
- 3 H(+) + 5'-deoxyadenosine + formate + L-methionine zwitterion + 4-amino-2-methyl-5-phosphonatomethylpyrimidine(2-) + carbon monoxide <=> S-adenosyl-L-methionine + 5-amino-1-(5-phosphonato-D-ribosyl)imidazol-3-ium in the intracellular. MNXR57577_i (EC 4.1.99.17), encoded by MetaCyc_GHRY_446_MONOMER.
- 2 H(+) + an epoxyqueuosine34 in tRNA + adenine + L-methionine zwitterion <=> a 7-aminomethyl-7-deazaguanosine34 in tRNA + S-adenosyl-L-methionine in the intracellular. MNXR24120_i (EC 2.4.99.17), no gene assigned.
- 7-ammoniomethyl-7-deazaguanine + a guanine34 in tRNA <=> a 7-aminomethyl-7-deazaguanosine34 in tRNA + guanine in the intracellular. MNXR63854_i (EC 2.4.2.29), encoded by MetaCyc_GHRY_741_MONOMER.
- H(+) + queuine + a guanine34 in tRNA <=> guanine + queuosine at position 34 of a tRNA in the intracellular. MNXR62085_i (EC 2.4.2.29), encoded by MetaCyc_GHRY_741_MONOMER.
- an epoxyqueuosine34 in tRNA <=> queuosine at position 34 of a tRNA in the intracellular. MNXR49556_i, no gene assigned.
- H(+) + S-adenosyl-L-homocysteine + 5'-deoxyadenosine + L-methionine zwitterion + an unsulfurated sulfur acceptor + 2-methylthio-N-6-isopentyl adenosine-37 tRNA <=> 2 S-adenosyl-L-methionine + N-6-isopentyl adenosine-37 tRNA + S-sulfanyl-[acceptor] in the intracellular. MNXR49860_i (EC 2.8.1.-), encoded by MetaCyc_GHRY_89_MONOMER or MetaCyc_GHRY_1244_MONOMER.
- H(+) + S-adenosyl-L-homocysteine + ubiquinol-10 <=> S-adenosyl-L-methionine + 3-demethylubiquinol-10 in the intracellular. MNXR23725_i (EC 2.1.1.64), encoded by MetaCyc_GHRY_369_MONOMER.
- H(+) + S-adenosyl-L-homocysteine + ubiquinol-8 <=> S-adenosyl-L-methionine + 3-demethylubiquinol-8 in the intracellular. MNXR1632_i (EC 2.1.1.64), encoded by MetaCyc_GHRY_369_MONOMER.
- H(+) + ubiquinol-7 + S-adenosyl-L-homocysteine <=> S-adenosyl-L-methionine + 3-demethylubiquinol-7 in the intracellular. MNXR23718_i (EC 2.1.1.64), no gene assigned.
- H(+) + S-adenosyl-L-homocysteine + ubiquinol-9 <=> S-adenosyl-L-methionine + 3-demethylubiquinol-9 in the intracellular. MNXR35271_i (EC 2.1.1.64), no gene assigned.
- H(+) + S-adenosyl-L-homocysteine + ubiquinol-6 <=> S-adenosyl-L-methionine + 3-demethylubiquinol-6 in the intracellular. MNXR13760_i (EC 2.1.1.64), encoded by MetaCyc_GHRY_369_MONOMER.
- H(+) + S-adenosyl-L-homocysteine + N1-methylguanine9 in tRNA <=> guanine9 in tRNA + S-adenosyl-L-methionine in the intracellular. MNXR57541_i (EC 2.1.1.221), encoded by MetaCyc_GHRY_86_MONOMER.
- H(+) + S-adenosyl-L-homocysteine + N1-methylguanine37 in tRNA <=> guanine37 in tRNA + S-adenosyl-L-methionine in the intracellular. MNXR57540_i (EC 2.1.1.228), encoded by MetaCyc_GHRY_86_MONOMER.
- H(+) + S-adenosyl-L-homocysteine + a tRNA containing 5-methyluridine54 <=> S-adenosyl-L-methionine + a tRNA uridine54 in the intracellular. MNXR64212_i (EC 2.1.1.35), encoded by MetaCyc_GHRY_402_MONOMER.
- H(+) + S-adenosyl-L-homocysteine + a protein L-β-isoaspartate α-methyl ester <=> S-adenosyl-L-methionine + a [protein]-L-β-isoaspartate in the intracellular. MNXR19361_i (EC 2.1.1.77), encoded by MetaCyc_GHRY_651_MONOMER or MetaCyc_GHRY_684_MONOMER or MetaCyc_GHRY_520_MONOMER.
- S-adenosyl-L-homocysteine + N7-methylguanine46 in tRNA <=> guanine46 in tRNA + S-adenosyl-L-methionine in the intracellular. MNXR24845_i (EC 2.1.1.33), encoded by MetaCyc_GHRY_1251_MONOMER.
- 2 H(+) + 2-iminoacetate + 5'-deoxyadenosine + L-methionine zwitterion + 4-methylphenol + an oxidized electron acceptor <=> S-adenosyl-L-methionine + AH2 + L-tyrosine zwitterion in the intracellular. MNXR57578_i (EC 4.1.99.19), no gene assigned.
- H(+) + S-adenosyl-L-homocysteine + menaquinol-8 <=> S-adenosyl-L-methionine + 2-demethylmenaquinol-8 in the intracellular. MNXR710_i (EC 2.1.1.163), encoded by MetaCyc_GHRY_1348_MONOMER.
- H(+) + DNA-6-Methyl-Amino-Purines + S-adenosyl-L-homocysteine <=> DNA-Adenines + S-adenosyl-L-methionine in the intracellular. R02961 (EC 2.1.1.72), encoded by MetaCyc_GHRY_413_MONOMER. KEGG R02961.